iCBI665 (TrinhLab/ctherm-gem): Threonine and Lysine Metabolism
Organism: an organism or community that the file does not name
8 reactions and 10 genes.
The model file names no subsystems; reactions are grouped by the subsystem or pathway that their identifiers have in BiGG, VMH, KEGG or MetaCyc, so a group may be only a fragment of its pathway.

1. ATP L aspartate 4 phosphotransferase, EC 2.7.2.4
   ATP + L-Aspartate → ADP + 4-Phospho-L-aspartate  (cytosol_0)
   Genes: CLO1313_RS04480_CDS_1

2. L Aspartate 4 semialdehyde NADP plus oxidoreductase phosphorylating, EC 1.2.1.11
   NADP + Phosphate + L-Aspartate4-semialdehyde → NADPH + H+ + 4-Phospho-L-aspartate  (cytosol_0)
   Genes: CLO1313_RS06375_CDS_1

3. LL 2 6 Diaminoheptanedioate 2 epimerase, EC 5.1.1.7
   LL-2,6-Diaminopimelate → meso-2,6-Diaminopimelate  (cytosol_0)
   Genes: CLO1313_RS03355_CDS_1

4. meso 2 6 diaminoheptanedioate carboxy lyase L lysine forming, EC 4.1.1.20
   H+ + meso-2,6-Diaminopimelate → CO2 + L-Lysine  (cytosol_0)
   Genes: CLO1313_RS07770_CDS_1

5. L lysine carboxy lyase cadaverine forming, EC 4.1.1.18
   L-Lysine + H+ → CO2 + Cadaverine  (cytosol_0)
   Genes: CLO1313_RS13160_CDS_1 or CLO1313_RS14055_CDS_1

6. N Succinyl L 2 6 diaminoheptanedioate 2 oxoglutarate amino transferase, EC 2.6.1.17
   2-Oxoglutarate + N-Succinyl-L-2,6-diaminopimelate → L-Glutamate + N-Succinyl-L-2-amino-6-oxopimelate  (cytosol_0)
   Genes: CLO1313_RS01930_CDS_1 or CLO1313_RS12990_CDS_1

7. ATP L homoserine O phosphotransferase, EC 2.7.1.39
   ATP + L-Homoserine → ADP + H+ + O-Phospho-L-homoserine  (cytosol_0)
   Genes: CLO1313_RS04935_CDS_1

8. O phospho L homoserine phosphate lyase adding waterL threonine forming, EC 4.2.3.1
   H2O + O-Phospho-L-homoserine → Phosphate + L-Threonine  (cytosol_0)
   Genes: CLO1313_RS04450_CDS_1

Genes: CLO1313_RS07770_CDS_1, CLO1313_RS13160_CDS_1, CLO1313_RS14055_CDS_1, CLO1313_RS04480_CDS_1, CLO1313_RS04450_CDS_1, CLO1313_RS06375_CDS_1, CLO1313_RS03355_CDS_1, CLO1313_RS01930_CDS_1, CLO1313_RS12990_CDS_1, CLO1313_RS04935_CDS_1